One subsystem of Path2Models BMID000000142004, a genome-scale metabolic model of Mycobacterium leprae (strain TN): 1 reaction and 1 gene.
The model assigns no subsystems; reactions are grouped by the KEGG pathway of their KEGG reaction, so a group may be only a fragment of its pathway. Arrows are two-way because the pipeline did not curate directions.

1. chorismate hydroxymutase, EC 5.4.4.2, 5.4.99.6
   chorismate(2-) ⇌ isochorismate(2-)  (intracellular)
   Genes: ML0808

Subsystem: Biosynthesis of siderophore group nonribosomal peptides